Pathway: Naphthalene degradation - Synechococcus sp. CC9311
KEGG pathway syg00626
Organism: Synechococcus sp. CC9311 (Prokaryotes > Bacteria > Cyanobacteriota > Synechococcus)
Derived from the reference map by orthology, which does not show that the pathway is active here.
Class: Metabolism > Xenobiotics biodegradation and metabolism

Reactions:
* 1-Hydroxymethylnaphthalene => 1-Naphthaldehyde. 1-Hydroxymethylnaphthalene + NAD+ <=> 1-Naphthaldehyde + NADH + H+ (R06917, EC 1.1.1.1). Catalysed by S-(hydroxymethyl)glutathione dehydrogenase / alcohol dehydrogenase: sync_1463.
* (2-Naphthyl)methanol => 2-Naphthaldehyde. (2-Naphthyl)methanol + NAD+ <=> 2-Naphthaldehyde + NADH + H+ (R06927, EC 1.1.1.1). Catalysed by S-(hydroxymethyl)glutathione dehydrogenase / alcohol dehydrogenase: sync_1463.
